propane degradation II;propane degradation I in an organism that the file does not name
Subsystem of test_dfba_model (Halo-GEM), a genome-scale metabolic model of an organism that the file does not name. It holds 8 reactions and 3 genes.

1. isopropanol dehydrogenase;propan-2-ol dehydrogenase (arm) (arm_RXN-17571)
   propan-2-ol + NAD+ => pmet_RXN-17571  (cytosol)

2. isopropanol dehydrogenase;propan-2-ol dehydrogenase (No1) (RXN-17571No1)
   pmet_RXN-17571 + 1.44231e-06 prot_TD01GL000945 => acetone + NADH + H+  (cytosol)
   Genes: TD01GL000945

3. isopropanol dehydrogenase;propan-2-ol dehydrogenase (reversible) (arm) (arm_RXN-17571_REV)
   acetone + NADH + H+ => pmet_RXN-17571_REV  (cytosol)

4. isopropanol dehydrogenase;propan-2-ol dehydrogenase (reversible) (No1) (RXN-17571_REVNo1)
   pmet_RXN-17571_REV + 0.000406579 prot_TD01GL000945 => propan-2-ol + NAD+  (cytosol)
   Genes: TD01GL000945

5. isopropanol dehydrogenase;propan-2-ol dehydrogenase (reversible) (No2) (RXN-17571_REVNo2)
   pmet_RXN-17571_REV + 5.29374e-05 prot_TD01GL000418 => propan-2-ol + NAD+  (cytosol)
   Genes: TD01GL000418

6. isopropanol dehydrogenase;propan-2-ol dehydrogenase (reversible) (No3) (RXN-17571_REVNo3)
   pmet_RXN-17571_REV + 4.31234e-07 prot_TD01GL002995 => propan-2-ol + NAD+  (cytosol)
   Genes: TD01GL002995

7. isopropanol dehydrogenase;propan-2-ol dehydrogenase (No2) (RXN-17571No2)
   pmet_RXN-17571 + 1.79975e-08 prot_TD01GL000418 => acetone + NADH + H+  (cytosol)
   Genes: TD01GL000418

8. isopropanol dehydrogenase;propan-2-ol dehydrogenase (No3) (RXN-17571No3)
   pmet_RXN-17571 + 3.64473e-05 prot_TD01GL002995 => acetone + NADH + H+  (cytosol)
   Genes: TD01GL002995

Genes: TD01GL000945, TD01GL000418, TD01GL002995